One subsystem of AGORA2 Helicobacter pylori Hp H 11, a genome-scale metabolic model of Helicobacter pylori Hp H 11, version 2.01: 19 reactions and 16 genes.
Reactions are grouped by the subsystem they have in other AGORA2 strains.

reaction | equation | compartment | EC | gene rule | PMID
arabinose isomerase | D-Arabinose <-> D-ribulose | cytoplasm | 5.3.1.3 | - | -
D-ribulokinase (reversible) | ATP + D-ribulose <-> ADP + H+ + D-ribulose 5-phosphate(2-) | cytoplasm | 2.7.1.16, 2.7.1.47 | WP_001228589.1 or AYS41_RS01620 | -
Ribulose 5-Phosphate 3-Epimerase | D-ribulose 5-phosphate(2-) <-> D-xylulose 5-phosphate(2-) | cytoplasm | 5.1.3.1 | AYS41_RS00735 or WP_000861484.1 | -
D-xylulose-5-phosphate:thiamin diphosphate glycolaldehydetransferase | H+ + Thiamine diphosphate + D-xylulose 5-phosphate(2-) <-> alpha,beta-Dihydroxyethyl-ThDP + Glyceraldehyde 3-phosphate | cytoplasm | - | WP_001891670.1 | -
Transaldolase | Glyceraldehyde 3-phosphate + Sedoheptulose 7-phosphate <-> D-Erythrose 4-phosphate + D-Fructose 6-phosphate | cytoplasm | 2.2.1.2 | 992064.3.102_41.peg | -
Sedoheptulose 1,7-bisphosphate D-glyceraldehyde-3-phosphate-lyase | Sedoheptulose 1,7-bisphosphate <-> Dihydroxyacetone phosphate + D-Erythrose 4-phosphate | cytoplasm | 4.1.2.13 | AYS41_RS01965 | -
Transketolase | D-Erythrose 4-phosphate + D-xylulose 5-phosphate(2-) <-> D-Fructose 6-phosphate + Glyceraldehyde 3-phosphate | cytoplasm | 2.2.1.1 | 992064.3.1295_42.peg | -
Transketolase | alpha-D-Ribose 5-phosphate + D-xylulose 5-phosphate(2-) <-> Glyceraldehyde 3-phosphate + Sedoheptulose 7-phosphate | cytoplasm | 2.2.1.1 | 992064.3.1295_42.peg | -
Ribose-5-Phosphate Isomerase | alpha-D-Ribose 5-phosphate <-> D-ribulose 5-phosphate(2-) | cytoplasm | 5.3.1.6 | 992064.3.762_40.peg | -
beta-D-Glucose-6-phosphateNADP+ 1-oxoreductase | beta-D-glucose 6-phosphate + NADP+ <-> 6-phospho-D-glucono-1,5-lactone + H+ + NADPH | cytoplasm | 1.1.1.49 | 992064.3.595_46.peg | -
Glucose 6-Phosphate Dehydrogenase | D-Glucose 6-phosphate + NADP+ <-> 6-phospho-D-glucono-1,5-lactone + H+ + NADPH | cytoplasm | 1.1.1.363, 1.1.1.49 | 992064.3.595_46.peg | -
6-Phosphogluconolactonase | 6-phospho-D-glucono-1,5-lactone + H2O -> 6-Phospho-D-gluconate + H+ | cytoplasm | 3.1.1.31 | 992064.3.594_31.peg | -
6-phosphogluconate dehydratase | 6-Phospho-D-gluconate -> 2-Dehydro-3-deoxy-D-gluconate 6-phosphate + H2O | cytoplasm | 4.2.1.12 | 992064.3.596_2.peg | -
2-dehydro-3-deoxy-phosphogluconate aldolase | 2-Dehydro-3-deoxy-D-gluconate 6-phosphate -> Glyceraldehyde 3-phosphate + Pyruvate | cytoplasm | 4.1.2.14 | - | -
Glucose dehydrogenase (ubiquinone-8 as acceptor), periplasmatic | D-glucose [periplasm] + H2O [periplasm] + Ubiquinone-8 [cytoplasm] -> D-gluconate [periplasm] + H+ [periplasm] + Ubiquinol-8 [cytoplasm] | several | - | - | -
gluconokinase | ATP + D-gluconate -> 6-Phospho-D-gluconate + ADP + H+ | cytoplasm | 2.7.1.12 | - | -
Phosphopentomutase | alpha-D-Ribose 1-phosphate <-> alpha-D-Ribose 5-phosphate | cytoplasm | 5.4.2.-, 5.4.2.2, 5.4.2.7 | AYS41_RS06780 or WP_001172255.1 | -
Phosphoribosylpyrophosphate Synthetase | ATP + alpha-D-Ribose 5-phosphate <-> AMP + H+ + 5-Phospho-alpha-D-ribose 1-diphosphate | cytoplasm | 2.7.6.1 | WP_001891509.1 or AYS41_RS04515 | -
2-Deoxy-D-Ribose 1-Phosphate 1, 5-Phosphomutase Ec:5.4.2.7 | 2-Deoxy-D-ribose 1-phosphate <-> 2-deoxy-D-ribose 5-phosphate(2-) | cytoplasm | 5.4.2.7 | AYS41_RS06780 or WP_001172255.1 | -

Genes: 992064.3.596_2.peg, AYS41_RS01965, 992064.3.595_46.peg, 992064.3.594_31.peg, AYS41_RS06780, WP_001172255.1, WP_001891509.1, AYS41_RS04515, WP_001228589.1, AYS41_RS01620, AYS41_RS00735, WP_000861484.1, 992064.3.762_40.peg, 992064.3.102_41.peg, WP_001891670.1, 992064.3.1295_42.peg

Subsystem: Pentose phosphate pathway